One subsystem of AGORA2 Acinetobacter baumannii AB TG19617, a genome-scale metabolic model of Acinetobacter baumannii AB TG19617, version 2.01: 34 reactions and 20 genes.

1. Ethanolamine ammonia-lyase, EC 4.3.1.7
   Ethanolamine => Acetaldehyde + Ammonium  (cytosol)
   Genes: B770_RS0103635 or B770_RS0103640

2. glucosamine-1-phosphate N-acetyltransferase, EC 2.3.1.157
   Acetyl-CoA + D-Glucosamine 1-phosphate => N-Acetyl-D-glucosamine 1-phosphate + Coenzyme A + proton  (cytosol)
   Genes: 1221273.3.1533_5_4.peg

3. glutamine synthetase (uaaAgld), EC 6.3.1.2
   ATP + Ammonium + Undecaprenyl-diphospho-N-acetylmuramoyl-(N-acetylglucosamine)-L-alanyl-D-glutamyl-L-lysyl-D-alanyl-D-alanine => ADP + proton + hydrogenphosphate + Undecaprenyl-diphospho-N-acetylmuramoyl-(N-acetylglucosamine)-L-alanyl-D-glutaminyl-L-lysyl-D-alanyl-D-alanine  (cytosol)
   Genes: B770_RS0114780

4. 3-hydroxybutyryl-CoA dehydrogenase, EC 1.1.1.157
   3-hydroxyadipyl-CoA + Nicotinamide adenine dinucleotide => 2 proton + Nicotinamide adenine dinucleotide - reduced + 3-Oxoadipyl-CoA  (cytosol)

5. Hexadecanoyl(palmitoyl)-glycerol-3-phosphate O-acyltransferase
   Glycerol 3-phosphate + fa6coa,Iso-C16:0 CoA Isohexadecanoyl-CoA <=> 1-hexadecanoyl-sn-glycerol 3-phosphate + Coenzyme A  (cytosol)
   Genes: B770_RS0109365

6. phosphoglucosamine mutase, EC 5.4.2.10
   D-Glucosamine 1-phosphate <=> D-Glucosamine 6-phosphate  (cytosol)
   Genes: 1221273.3.1609_3.peg

7. Polyglycerol-phosphate alpha-glucosyltransferase
   Prenol-45n teichoic acid + 45 UDPglucose <=> 45 proton + Prenol-45n teichoic acid-glucose substituted + 45 UDP  (cytosol)
   Genes: B770_RS0117375 or B770_RS0114165

8. Stearoyl-glycerol-3-phosphate O-acyltransferase
   Glycerol 3-phosphate + Stearoyl-CoA (n-C18:0CoA) => 1-octadecanoyl-sn-glycerol 3-phosphate + Coenzyme A  (cytosol)
   Genes: B770_RS0109365

9. Tetradecanoyl-CoA(myristoyl)-glycerol-3-phosphate O-acyltransferase
   Glycerol 3-phosphate + Tetradecanoyl-CoA (n-C14:0CoA) <=> 1-tetradecanoyl-sn-glycerol 3-phosphate + Coenzyme A  (cytosol)
   Genes: B770_RS0109365

10. DTDP-4-Dehydrorhamnose 3, 5-Epimerase, EC 5.1.3.13
   dTDP-4-dehydro-6-deoxy-alpha-D-glucose(2-) => dTDP-4-dehydro-6-deoxy-L-mannose(2-)  (cytosol)
   Genes: B770_RS0117350

11. Myristoyl-lipoteichoic acid synthesis n=24 linked glucose substituted
   Myristoyllipoteichoic acid (n=24), linked, unsubstituted + 24 UDPglucose <=> 24 proton + Myristoyllipoteichoic acid (n=24), linked, glucose substituted + 24 UDP  (cytosol)
   Genes: B770_RS0117375 or B770_RS0114165

12. Palmitoyl-lipoteichoic acid synthesis n=24 linked glucose substituted
   Palmitoyllipoteichoic acid (n=24), linked, unsubstituted + 24 UDPglucose <=> 24 proton + Palmitoyllipoteichoic acid (n=24), linked, glucose substituted + 24 UDP  (cytosol)
   Genes: B770_RS0114165 or B770_RS0117375

13. Stearoyl-lipoteichoic acsd synthesis n=24 linked glucose substituted
   Stearoyllipoteichoic acid (n=24), linked, unsubstituted + 24 UDPglucose <=> 24 proton + Stearoyllipoteichoic acid (n=24), linked, glucose substituted + 24 UDP  (cytosol)
   Genes: B770_RS0114165 or B770_RS0117375

14. Anteisopentadecanoyl-lipoteichoic acid synthesis n=24 linked glucose substituted
   Anteisopentadecanoyllipoteichoic acid (n=24), linked, unsubstituted + 24 UDPglucose <=> Anteisopentadecanoyllipoteichoic acid (n=24), linked, glucose substituted + 24 proton + 24 UDP  (cytosol)
   Genes: B770_RS0117375 or B770_RS0114165

15. Anteisoheptadecanoyl-lipoteichoic acid synthesis n=24 linked glucose substituted
   Anteisoheptadecanoyllipoteichoic acid (n=24), linked, unsubstituted + 24 UDPglucose <=> Anteisoheptadecanoyllipoteichoic acid (n=24), linked, glucose substituted + 24 proton + 24 UDP  (cytosol)
   Genes: B770_RS0114165 or B770_RS0117375

16. Isotetradecanoyl-lipoteichoic acid synthesis n=24 linked glucose substituted
   Isotetradecanoyllipoteichoic acid (n=24), linked, unsubstituted + 24 UDPglucose <=> 24 proton + Isotetradecanoyllipoteichoic acid (n=24), linked, glucose substituted + 24 UDP  (cytosol)
   Genes: B770_RS0117375 or B770_RS0114165

17. Isopentadecanoyl-lipoteichoic acid synthesis n=24 linked glucose substituted
   Isopentadecanoyllipoteichoic acid (n=24), linked, unsubstituted + 24 UDPglucose <=> 24 proton + Isopentadecanoyllipoteichoic acid (n=24), linked, glucose substituted + 24 UDP  (cytosol)
   Genes: B770_RS0117375 or B770_RS0114165

18. Isohexadecanoyl-lipoteichoic acid synthesis n=24 linked glucose substituted
   Isohexadecanoyllipoteichoic acid (n=24), linked, unsubstituted + 24 UDPglucose <=> 24 proton + Isohexadecanoyllipoteichoic acid (n=24), linked, glucose substituted + 24 UDP  (cytosol)
   Genes: B770_RS0117375 or B770_RS0114165

19. Isoheptadecanoyl-lipoteichoic acid synthesis n=24 linked glucose substituted
   Isoheptadecanoyllipoteichoic acid (n=24), linked, unsubstituted + 24 UDPglucose <=> 24 proton + Isoheptadecanoyllipoteichoic acid (n=24), linked, glucose substituted + 24 UDP  (cytosol)
   Genes: B770_RS0117375 or B770_RS0114165

20. UDP-N-acetylenolpyruvoylglucosamine reductase, EC 1.1.1.158
   proton + Nicotinamide adenine dinucleotide phosphate - reduced + UDP-N-acetyl-3-O-(1-carboxyvinyl)-D-glucosamine => Nicotinamide adenine dinucleotide phosphate + UDP-N-acetylmuramate  (cytosol)
   Genes: B770_RS0103335

21. UDP-N-acetylmuramoyl-L-alanine synthetase, EC 6.3.2.8
   L-alanine + ATP + UDP-N-acetylmuramate => ADP + proton + hydrogenphosphate + UDP-N-acetylmuramoyl-L-alanine  (cytosol)
   Genes: B770_RS0108105

22. UDP-N-acetylmuramoyl-L-alanyl-D-glutamate synthetase, EC 6.3.2.9
   ATP + D-Glutamate + UDP-N-acetylmuramoyl-L-alanine => ADP + proton + hydrogenphosphate + UDP-N-acetylmuramoyl-L-alanyl-D-glutamate  (cytosol)
   Genes: B770_RS0105645

23. UDP-N-acetylmuramoyl-L-alanyl-D-glutamyl-meso-2,6-diaminopimelate synthetase, EC 6.3.2.13
   meso-2,6-Diaminoheptanedioate + ATP + UDP-N-acetylmuramoyl-L-alanyl-D-glutamate => ADP + proton + hydrogenphosphate + UDP-N-acetylmuramoyl-L-alanyl-D-gamma-glutamyl-meso-2,6-diaminopimelate  (cytosol)
   Genes: B770_RS0108795

24. UDP-N-acetylmuramoyl-L-alanyl-D-glutamyl-meso-2,6-diaminopimeloyl-D-alanyl-D-alanine synthetase, EC 6.3.2.15
   D-Alanyl-D-alanine + ATP + UDP-N-acetylmuramoyl-L-alanyl-D-gamma-glutamyl-meso-2,6-diaminopimelate => ADP + proton + hydrogenphosphate + UDP-N-acetylmuramoyl-L-alanyl-D-glutamyl-meso-2,6-diaminopimeloyl-D-alanyl-D-alanine  (cytosol)

25. phospho-N-acetylmuramoyl-pentapeptide-transferase (meso-2,6-diaminopimelate), EC 2.7.8.13
   Undecaprenyl phosphate + UDP-N-acetylmuramoyl-L-alanyl-D-glutamyl-meso-2,6-diaminopimeloyl-D-alanyl-D-alanine => Undecaprenyl-diphospho-N-acetylmuramoyl-L-alanyl-D-glutamyl-meso-2,6-diaminopimeloyl-D-alanyl-D-alanine + UMP  (cytosol)
   Genes: B770_RS0108805

26. UDP-N-acetylglucosamine-N-acetylmuramyl-(pentapeptide)pyrophosphoryl-undecaprenol N-acetylglucosamine transferase, EC 2.4.1.227
   UDP-N-acetyl-alpha-D-glucosamine(2-) + Undecaprenyl-diphospho-N-acetylmuramoyl-L-alanyl-D-glutamyl-meso-2,6-diaminopimeloyl-D-alanyl-D-alanine => proton + Undecaprenyl-diphospho-N-acetylmuramoyl-(N-acetylglucosamine)-L-ala-D-glu-meso-2,6-diaminopimeloyl-D-ala-D-ala + UDP  (cytosol)
   Genes: B770_RS0108100

27. glutamine synthetase (uaagmda), EC 6.3.1.2
   ATP + Ammonium + Undecaprenyl-diphospho-N-acetylmuramoyl-(N-acetylglucosamine)-L-ala-D-glu-meso-2,6-diaminopimeloyl-D-ala-D-ala => ADP + proton + hydrogenphosphate + Undecaprenyl-diphospho-N-acetylmuramoyl-(N-acetylglucosamine)-L-alanyl-D-glutaminyl-meso-2,6-diaminopimeloyl-D-alanyl-D-alanine  (cytosol)
   Genes: B770_RS0114780

28. Peptidoglycan subunit synthesis
   Peptidoglycan polymer (n-1 subunits) + proton + Undecaprenyl-diphospho-N-acetylmuramoyl-(N-acetylglucosamine)-L-ala-D-glu-meso-2,6-diaminopimeloyl-D-ala-D-ala => Peptidoglycan polymer (n subunits) + Carbon dioxide + Undecaprenyl diphosphate  (cytosol)
   Genes: B770_RS0108820 or B770_RS0104615

29. undecaprenyl-diphosphatase, EC 3.6.1.27
   Water + Undecaprenyl diphosphate => proton + hydrogenphosphate + Undecaprenyl phosphate  (cytosol)
   Genes: B770_RS0116690

30. phospho-N-acetylmuramoyl-pentapeptide-transferase (gamma-glutamate), EC 2.7.8.13
   UDP-N-acetylmuramoyl-L-alanyl-gamma-D-glutamyl-L-lysyl-D-alanyl-D-alanine + Undecaprenyl phosphate => Undecaprenyl-diphospho-N-acetylmuramoyl-L-alanyl-gamma-D-glutamyl-L-lysyl-D-alanyl-D-alanine + UMP  (cytosol)
   Genes: B770_RS0108805

31. UDP-N-acetylglucosamine-N-acetylmuramyl-(pentapeptide)pyrophosphoryl-undecaprenol N-acetylglucosamine transferase, EC 2.4.1.227
   Undecaprenyl-diphospho-N-acetylmuramoyl-L-alanyl-gamma-D-glutamyl-L-lysyl-D-alanyl-D-alanine + UDP-N-acetyl-alpha-D-glucosamine(2-) => proton + Undecaprenyl-diphospho-N-acetylmuramoyl-(N-acetylglucosamine)-L-alanyl-gamma-D-glutamyl-L-lysyl-D-alanyl-D-alanine + UDP  (cytosol)
   Genes: B770_RS0108100

32. glutamine synthetase (uaaGgla), EC 6.3.1.2
   ATP + Ammonium + Undecaprenyl-diphospho-N-acetylmuramoyl-(N-acetylglucosamine)-L-alanyl-gamma-D-glutamyl-L-lysyl-D-alanyl-D-alanine => ADP + proton + hydrogenphosphate + Undecaprenyl-diphospho-N-acetylmuramoyl-(N-acetylglucosamine)-L-alanyl-D-isoglutaminyl-L-lysyl-D-alanyl-D-alanine  (cytosol)
   Genes: B770_RS0114780

33. Undecaprenyl diphosphate synthase, EC 2.5.1.31
   Farnesyl diphosphate + 8 Isopentenyl diphosphate => 8 Diphosphate + Undecaprenyl diphosphate  (cytosol)
   Genes: B770_RS0102595

34. URFGTT, EC 2.1.1.-
   2-Octaprenyl-6-methoxy-1,4-benzoquinone + S-Adenosyl-L-methionine => 2-Octaprenyl-3-methyl-6-methoxy-1,4-benzoquinone + S-Adenosyl-L-homocysteine + proton  (cytosol)
   Genes: 1221273.3.1990_13.peg

Genes: B770_RS0103635, B770_RS0103640, 1221273.3.1533_5_4.peg, B770_RS0114780, B770_RS0109365, B770_RS0108805, B770_RS0108820, B770_RS0104615, 1221273.3.1609_3.peg, B770_RS0117375, B770_RS0114165, B770_RS0117350, B770_RS0108795, B770_RS0108100, B770_RS0105645, B770_RS0108105, B770_RS0103335, B770_RS0116690, B770_RS0102595, 1221273.3.1990_13.peg

Subsystem: Cell wall biosynthesis